# Cardiolipin Biosynthesis CL(13:0/i-19:0/23:0/25:0) (SMP0198580)

Organism: Homo sapiens
Category: Metabolite Pathway / Metabolic

## Summary
Cardiolipin (CL) is an important component of the inner mitochondrial membrane where it constitutes about 20% of the total lipid composition. It is essential for the optimal function of numerous enzymes that are involved in mitochondrial energy metabolism (Wikipedia). Cardiolipin biosynthesis occurs mainly in the mitochondria, but there also exists an alternative synthesis route for CDP-diacylglycerol that takes place in the endoplasmic reticulum. This second route may supplement this pathway. All membrane-localized enzymes are coloured dark green in the image. First, dihydroxyacetone phosphate (or glycerone phosphate) from glycolysis is used by the cytosolic enzyme glycerol-3-phosphate dehydrogenase [NAD(+)] to synthesize sn-glycerol 3-phosphate. Second, the mitochondrial outer membrane enzyme glycerol-3-phosphate acyltransferase esterifies an acyl-group to the sn-1 position of sn-glycerol 3-phosphate to form 1-acyl-sn-glycerol 3-phosphate (lysophosphatidic acid or LPA). Third, the enzyme 1-acyl-sn-glycerol-3-phosphate acyltransferase converts LPA into phosphatidic acid (PA or 1,2-diacyl-sn-glycerol 3-phosphate) by esterifying an acyl-group to the sn-2 position of the glycerol backbone. PA is then transferred to the inner mitochondrial membrane to continue cardiolipin synthesis. Fourth, magnesium-dependent phosphatidate cytidylyltransferase catalyzes the conversion of PA into CDP-diacylglycerol. Fifth, CDP-diacylglycerol--glycerol-3-phosphate 3-phosphatidyltransferase synthesizes phosphatidylglycerophosphate (PGP). Sixth, phosphatidylglycerophosphatase and protein-tyrosine phosphatase dephosphorylates PGP to form phosphatidylglycerol (PG). Last, cardiolipin synthase catalyzes the synthesis of cardiolipin by transferring a phosphatidyl group from a second CDP-diacylglycerol to PG. It requires a divalent metal cation cofactor.

## References
PMID 16678169, PMID 21173190, PMID 22409430, PMID 16460752, PMID 24549054, PMID 7772607, PMID 14702039, PMID 17974005